8-amino-7-oxononanoate biosynthesis IV in Isoalcanivorax pacificus
Subsystem of Alcanivorax-pacificus (paromita98/RECONSTRUCTION-OF-GENOME-SCALE-METABOLIC-MODEL), a genome-scale metabolic model of Isoalcanivorax pacificus. It holds 40 reactions and 8 genes.

1. 6-Carboxyhexanoyl-CoA:L-alanine C-carboxyhexanoyltransferase (decarboxylating), EC 2.3.1.47
   H+ + L-Alanine + Pimeloyl-CoA -> CO2 + CoA + 8-Amino-7-oxononanoate  (cytosol)
   Genes: NZ_CP004387_1_373159_374238

2. Dodecanoyl-[acyl-carrier protein]:malonyl-CoA C-acyltransferase(decarboxylating, oxoacyl- and enoyl-reducing), EC 2.3.1.86
   H+ + NADH + (2E)-Dodecenoyl-[acp] -> NAD + Dodecanoyl-ACP  (cytosol)
   Genes: NZ_CP004387_1_1498145_1499656 or NZ_CP004387_1_2188191_2188967 or NZ_CP004387_1_2578796_2577306 or NZ_CP004387_1_4140380_4138749

3. (3R)-3-Hydroxybutanoyl-[acyl-carrier-protein] hydro-lyase, EC 4.2.1.59, 4.2.1.58, 4.2.1.60, 4.2.1.61
   (R)-3-Hydroxybutanoyl-[acyl-carrier protein] -> H2O + But-2-enoyl-[acyl-carrier protein]  (cytosol)
   Genes: NZ_CP004387_1_2736362_2735931 or NZ_CP004387_1_2795094_2795603

4. Butyryl-[acyl-carrier protein]:malonyl-CoA C-acyltransferase(decarboxylating, oxoacyl- and enoyl-reducing), EC 2.3.1.86
   H+ + NADH + But-2-enoyl-[acyl-carrier protein] -> NAD + Butyryl-ACP  (cytosol)
   Genes: NZ_CP004387_1_1498145_1499656 or NZ_CP004387_1_2188191_2188967 or NZ_CP004387_1_2578796_2577306 or NZ_CP004387_1_4140380_4138749

5. 3-hydroxyacyl-[acyl-carrier-protein] dehydratase (n-C4:0), EC 4.2.1.59, 4.2.1.58, 4.2.1.60, 4.2.1.61
   (R)-3-Hydroxyacyl-[acyl-carrier protein] <-> H2O + But-2-enoyl-[acyl-carrier protein]  (cytosol)
   Genes: NZ_CP004387_1_2736362_2735931 or NZ_CP004387_1_2795094_2795603

6. (3R)-3-Hydroxybutanoyl-[acyl-carrier-protein] hydro-lyase, EC 2.3.1.86
   D-3-Hydroxyhexanoyl-[acp] <-> H2O + (2E)-Hexenoyl-[acp]  (cytosol)
   Genes: NZ_CP004387_1_1498145_1499656 or NZ_CP004387_1_2578796_2577306 or NZ_CP004387_1_2736362_2735931 or NZ_CP004387_1_2795094_2795603 or NZ_CP004387_1_4140380_4138749

7. Hexanoyl-[acyl-carrier protein]:malonyl-CoA C-acyltransferase(decarboxylating, oxoacyl- and enoyl-reducing), EC 2.3.1.86
   H+ + NADH + (2E)-Hexenoyl-[acp] -> NAD + Hexanoyl-ACP  (cytosol)
   Genes: NZ_CP004387_1_1498145_1499656 or NZ_CP004387_1_2188191_2188967 or NZ_CP004387_1_2578796_2577306 or NZ_CP004387_1_4140380_4138749

8. (3R)-3-Hydroxypalmitoyl-[acyl-carrier-protein] hydro-lyase, EC 2.3.1.86
   R-3-hydroxypalmitoyl-acyl-carrierprotein- <-> H2O + (2E)-Hexadecenoyl-[acp]  (cytosol)
   Genes: NZ_CP004387_1_1498145_1499656 or NZ_CP004387_1_2578796_2577306 or NZ_CP004387_1_2736362_2735931 or NZ_CP004387_1_2795094_2795603 or NZ_CP004387_1_4140380_4138749

9. Hexadecanoyl-[acyl-carrier protein]:malonyl-CoA C-acyltransferase(decarboxylating, oxoacyl- and enoyl-reducing), EC 2.3.1.86
   H+ + NADH + (2E)-Hexadecenoyl-[acp] -> NAD + hexadecanoyl-acp  (cytosol)
   Genes: NZ_CP004387_1_1498145_1499656 or NZ_CP004387_1_2188191_2188967 or NZ_CP004387_1_2578796_2577306 or NZ_CP004387_1_4140380_4138749

10. trans hexadecenoyl-[acp] reductase, EC 1.3.1.9
   H+ + NADH + (2E)-Hexadecenoyl-[acp] -> NAD + Palmitoyl-ACP  (cytosol)
   Genes: NZ_CP004387_1_2188191_2188967

11. (3R)-3-Hydroxybutanoyl-[acyl-carrier-protein] hydro-lyase, EC 2.3.1.86
   (R)-3-Hydroxyoctanoyl-[acyl-carrier protein] -> H2O + (2E)-Octenoyl-[acp]  (cytosol)
   Genes: NZ_CP004387_1_1498145_1499656 or NZ_CP004387_1_2578796_2577306 or NZ_CP004387_1_2736362_2735931 or NZ_CP004387_1_2795094_2795603 or NZ_CP004387_1_4140380_4138749

12. Octanoyl-[acyl-carrier protein]:malonyl-CoA C-acyltransferase(decarboxylating, oxoacyl- and enoyl-reducing), EC 2.3.1.86
   H+ + NADH + (2E)-Octenoyl-[acp] -> NAD + Octanoyl-ACP  (cytosol)
   Genes: NZ_CP004387_1_1498145_1499656 or NZ_CP004387_1_2188191_2188967 or NZ_CP004387_1_2578796_2577306 or NZ_CP004387_1_4140380_4138749

13. (3R)-3-Hydroxypalmitoyl-[acyl-carrier-protein] hydro-lyase, EC 2.3.1.86
   HMA <-> H2O + (2E)-Tetradecenoyl-[acp]  (cytosol)
   Genes: NZ_CP004387_1_1498145_1499656 or NZ_CP004387_1_2578796_2577306 or NZ_CP004387_1_2736362_2735931 or NZ_CP004387_1_2795094_2795603 or NZ_CP004387_1_4140380_4138749

14. Tetradecanoyl-[acyl-carrier protein]:malonyl-CoA C-acyltransferase(decarboxylating, oxoacyl- and enoyl-reducing), EC 2.3.1.86
   H+ + NADH + (2E)-Tetradecenoyl-[acp] -> NAD + Myristoyl-ACP  (cytosol)
   Genes: NZ_CP004387_1_1498145_1499656 or NZ_CP004387_1_2188191_2188967 or NZ_CP004387_1_2578796_2577306 or NZ_CP004387_1_4140380_4138749

15. (3R)-3-Hydroxypalmitoyl-[acyl-carrier-protein]:NADP+ oxidoreductase, EC 2.3.1.86
   NADP + R-3-hydroxypalmitoyl-acyl-carrierprotein- <-> H+ + NADPH + 3-oxohexadecanoyl-acp  (cytosol)
   Genes: NZ_CP004387_1_1498145_1499656 or NZ_CP004387_1_1878722_1879459 or NZ_CP004387_1_2578796_2577306 or NZ_CP004387_1_4140380_4138749

16. (3R)-3-Hydroxyhexanoyl-[acyl-carrier-protein]:NADP+ oxidoreductase, EC 2.3.1.86
   NADP + D-3-Hydroxyhexanoyl-[acp] <-> H+ + NADPH + 3-Oxohexanoyl-[acp]  (cytosol)
   Genes: NZ_CP004387_1_1498145_1499656 or NZ_CP004387_1_1878722_1879459 or NZ_CP004387_1_2578796_2577306 or NZ_CP004387_1_4140380_4138749

17. (3R)-3-Hydroxydecanoyl-[acyl-carrier-protein]:NADP+ oxidoreductase, EC 2.3.1.86
   H+ + NADPH + 3-oxodecanoyl-acp -> NADP + (R)-3-Hydroxydecanoyl-[acyl-carrier protein]  (cytosol)
   Genes: NZ_CP004387_1_1498145_1499656 or NZ_CP004387_1_1878722_1879459 or NZ_CP004387_1_2578796_2577306 or NZ_CP004387_1_4140380_4138749

18. (3R)-3-Hydroxybutanoyl-[acyl-carrier-protein] hydro-lyase, EC 2.3.1.86
   (R)-3-Hydroxydecanoyl-[acyl-carrier protein] <-> H2O + (2E)-Decenoyl-[acp]  (cytosol)
   Genes: NZ_CP004387_1_1498145_1499656 or NZ_CP004387_1_2578796_2577306 or NZ_CP004387_1_2736362_2735931 or NZ_CP004387_1_2795094_2795603 or NZ_CP004387_1_4140380_4138749

19. Decanoyl-[acyl-carrier protein]:malonyl-CoA C-acyltransferase(decarboxylating, oxoacyl- and enoyl-reducing), EC 2.3.1.86
   H+ + NADH + (2E)-Decenoyl-[acp] -> NAD + Decanoyl-ACP  (cytosol)
   Genes: NZ_CP004387_1_1498145_1499656 or NZ_CP004387_1_2188191_2188967 or NZ_CP004387_1_2578796_2577306 or NZ_CP004387_1_4140380_4138749

20. (3R)-3-Hydroxybutanoyl-[acyl-carrier protein]:NADP+ oxidoreductase, EC 2.3.1.86
   NADP + (R)-3-Hydroxybutanoyl-[acyl-carrier protein] <-> H+ + NADPH + Acetoacetyl-ACP  (cytosol)
   Genes: NZ_CP004387_1_1498145_1499656 or NZ_CP004387_1_1878722_1879459 or NZ_CP004387_1_2578796_2577306 or NZ_CP004387_1_4140380_4138749

21. (3R)-3-Hydroxydodecanoyl-[acyl-carrier-protein]:NADP+ oxidoreductase, EC 2.3.1.86
   NADP + D-3-Hydroxydodecanoyl-[acp] <-> H+ + NADPH + 3-oxododecanoyl-acp  (cytosol)
   Genes: NZ_CP004387_1_1498145_1499656 or NZ_CP004387_1_1878722_1879459 or NZ_CP004387_1_2578796_2577306 or NZ_CP004387_1_4140380_4138749

22. (3R)-3-Hydroxyoctanoyl-[acyl-carrier-protein]:NADP+ oxidoreductase, EC 2.3.1.86
   NADP + (R)-3-Hydroxyoctanoyl-[acyl-carrier protein] <-> H+ + NADPH + 3-oxooctanoyl-acp  (cytosol)
   Genes: NZ_CP004387_1_1498145_1499656 or NZ_CP004387_1_1878722_1879459 or NZ_CP004387_1_2578796_2577306 or NZ_CP004387_1_4140380_4138749

23. (3R)-3-Hydroxytetradecanoyl-[acyl-carrier-protein]:NADP+ oxidoreductase, EC 2.3.1.86
   NADP + HMA <-> H+ + NADPH + 3-oxotetradecanoyl-acp  (cytosol)
   Genes: NZ_CP004387_1_1498145_1499656 or NZ_CP004387_1_1878722_1879459 or NZ_CP004387_1_2578796_2577306 or NZ_CP004387_1_4140380_4138749

24. acyl-[acyl-carrier-protein]:NAD+ oxidoreductase, EC 1.3.1.9
   H+ + NADH + trans-2,3-Dehydroacyl-[acyl-carrier protein] -> NAD + Acyl-[acyl-carrier protein]  (cytosol)
   Genes: NZ_CP004387_1_2188191_2188967

25. (3R)-3-Hydroxypalmitoyl-[acyl-carrier protein] hydro-lyase, EC 4.2.1.59, 4.2.1.58, 4.2.1.60, 4.2.1.61
   R-3-hydroxypalmitoyl-acyl-carrierprotein- <-> H2O + 2-Hexadecenoyl-[acyl-carrier protein]  (cytosol)
   Genes: NZ_CP004387_1_2736362_2735931 or NZ_CP004387_1_2795094_2795603

26. rxn07579, EC 1.3.1.9
   H+ + NADH + (2E)-Octadecenoyl-[acp] -> NAD + Stearoyl-[acyl-carrier protein]  (cytosol)
   Genes: NZ_CP004387_1_2188191_2188967

27. 3-oxoacyl-[acyl-carrier-protein] reductase (n-C12:1), EC 1.1.1.100
   H+ + NADPH + 3-oxo-cis-dodec-5-enoyl-[acyl-carrier protein] <-> NADP + (R)-3-hydroxy-cis-dodec-5-enoyl-[acyl-carrier protein]  (cytosol)
   Genes: NZ_CP004387_1_1878722_1879459

28. 3-hydroxyacyl-[acyl-carrier-protein] dehydratase (n-C12:1), EC 4.2.1.59, 4.2.1.58, 4.2.1.60, 4.2.1.61
   (R)-3-hydroxy-cis-dodec-5-enoyl-[acyl-carrier protein] -> H2O + trans-3-cis-5-dodecenoyl-[acyl-carrier protein]  (cytosol)
   Genes: NZ_CP004387_1_2736362_2735931 or NZ_CP004387_1_2795094_2795603

29. enoyl-[acyl-carrier-protein] reductase (NADH) (n-C12:1), EC 1.3.1.9
   H+ + NADH + trans-3-cis-5-dodecenoyl-[acyl-carrier protein] <-> NAD + cis-dodec-5-enoyl-[acyl-carrier protein]  (cytosol)
   Genes: NZ_CP004387_1_2188191_2188967

30. 3-oxoacyl-[acyl-carrier-protein] reductase (n-C14:1), EC 1.1.1.100
   H+ + NADPH + 3-oxo-cis-myristol-7-eoyl-[acyl-carrier protein] <-> NADP + (R)-3-hydroxy-cis-myristol-7-eoyl-[acyl-carrier protein]  (cytosol)
   Genes: NZ_CP004387_1_1878722_1879459

31. 3-hydroxyacyl-[acyl-carrier-protein] dehydratase (n-C14:1), EC 4.2.1.59, 4.2.1.58, 4.2.1.60, 4.2.1.61
   (R)-3-hydroxy-cis-myristol-7-eoyl-[acyl-carrier protein] -> H2O + trans-3-cis-7-myristoleoyl-[acyl-carrier protein]  (cytosol)
   Genes: NZ_CP004387_1_2736362_2735931 or NZ_CP004387_1_2795094_2795603

32. enoyl-[acyl-carrier-protein] reductase (NADH) (n-C14:1), EC 1.3.1.9
   H+ + NADH + trans-3-cis-7-myristoleoyl-[acyl-carrier protein] <-> NAD + Tetradecenoyl-ACP  (cytosol)
   Genes: NZ_CP004387_1_2188191_2188967

33. 3-oxoacyl-[acyl-carrier-protein] reductase (n-C16:1), EC 1.1.1.100
   H+ + NADPH + 3-oxo-cis-palm-9-eoyl-[acyl-carrier protein] <-> NADP + (R)-3-hydroxy-cis-palm-9-eoyl-[acyl-carrier protein]  (cytosol)
   Genes: NZ_CP004387_1_1878722_1879459

34. 3-hydroxyacyl-[acyl-carrier-protein] dehydratase (n-C16:1), EC 4.2.1.59, 4.2.1.58, 4.2.1.60, 4.2.1.61
   (R)-3-hydroxy-cis-palm-9-eoyl-[acyl-carrier protein] -> H2O + trans-3-cis-9-palmitoleoyl-[acyl-carrier protein]  (cytosol)
   Genes: NZ_CP004387_1_2736362_2735931 or NZ_CP004387_1_2795094_2795603

35. enoyl-[acyl-carrier-protein] reductase (NADH) (n-C16:1), EC 1.3.1.9
   H+ + NADH + trans-3-cis-9-palmitoleoyl-[acyl-carrier protein] <-> NAD + Hexadecenoyl-ACP  (cytosol)
   Genes: NZ_CP004387_1_2188191_2188967

36. 3-oxoacyl-[acyl-carrier-protein] reductase (n-C18:0), EC 1.1.1.100
   H+ + NADPH + 3-Oxooctadecanoyl-[acyl-carrier protein] <-> NADP + R-3-Hydroxyoctadecanoyl-acyl-carrierprotein-  (cytosol)
   Genes: NZ_CP004387_1_1878722_1879459

37. 3-hydroxyacyl-[acyl-carrier-protein] dehydratase (n-C18:0), EC 4.2.1.59, 4.2.1.58, 4.2.1.60, 4.2.1.61
   R-3-Hydroxyoctadecanoyl-acyl-carrierprotein- -> H2O + trans-octadec-2-enoyl-[acyl-carrier protein]  (cytosol)
   Genes: NZ_CP004387_1_2736362_2735931 or NZ_CP004387_1_2795094_2795603

38. 3-oxoacyl-[acyl-carrier-protein] reductase (n-C18:1), EC 1.1.1.100
   H+ + NADPH + 3-oxo-cis-vacc-11-enoyl-[acyl-carrier protein] <-> NADP + (R)-3-hydroxy-cis-vacc-11-enoyl-[acyl-carrier protein]  (cytosol)
   Genes: NZ_CP004387_1_1878722_1879459

39. 3-hydroxyacyl-[acyl-carrier-protein] dehydratase (n-C18:1), EC 4.2.1.59, 4.2.1.58, 4.2.1.60, 4.2.1.61
   (R)-3-hydroxy-cis-vacc-11-enoyl-[acyl-carrier protein] -> H2O + trans-3-cis-11-vacceoyl-[acyl-carrier protein]  (cytosol)
   Genes: NZ_CP004387_1_2736362_2735931 or NZ_CP004387_1_2795094_2795603

40. enoyl-[acyl-carrier-protein] reductase (NADH) (n-C18:1), EC 1.3.1.9
   H+ + NADH + trans-3-cis-11-vacceoyl-[acyl-carrier protein] <-> NAD + Octadecenoyl-ACP  (cytosol)
   Genes: NZ_CP004387_1_2188191_2188967